Lactobacillus acidophilus CIRM-BIA 442 (Tjmoutinho/Lactobacillus): Lysine biosynthesis
Organism: Lactobacillus acidophilus
7 reactions and 4 genes.
The model file names no subsystems; reactions are grouped by the subsystem or pathway that their identifiers have in BiGG, VMH, KEGG or MetaCyc, so a group may be only a fragment of its pathway.

- H2O + N-acetyl-LL-2,6-diaminopimelate <-> Acetate + LL-2,6-Diaminopimelate in the cytosol. N6-Acetyl-LL-2,6-diaminoheptanedioate amidohydrolase (EC 3.5.1.47), encoded by 1226677_._3_._peg_._837.
- LL-2,6-Diaminopimelate <-> meso-2,6-Diaminopimelate in the cytosol. LL-2,6-Diaminoheptanedioate 2-epimerase (EC 5.1.1.7), encoded by 1226677_._3_._peg_._833.
- H+ + meso-2,6-Diaminopimelate -> CO2 + L-Lysine in the cytosol. meso-2,6-diaminoheptanedioate carboxy-lyase (L-lysine-forming) (EC 4.1.1.20), encoded by 1226677_._3_._peg_._835.
- ATP + meso-2,6-Diaminopimelate + UDP-N-acetylmuramoyl-L-alanyl-D-glutamate -> ADP + Phosphate + H+ + UDP-N-acetylmuramoyl-L-alanyl-D-gamma-glutamyl-meso-2-6-diaminopimelate in the cytosol. UDP-N-acetylmuramoyl-L-alanyl-D-glutamate:(L)-meso-2,6-diaminoheptanedioate gamma-ligase (ADP-forming) (EC 6.3.2.13), no gene assigned.
- ATP + Ala-Ala + UDP-N-acetylmuramoyl-L-alanyl-D-gamma-glutamyl-meso-2-6-diaminopimelate -> ADP + Phosphate + H+ + UDP-N-acetylmuramoyl-L-alanyl-D-glutamyl-6-carboxy-L-lysyl-D-alanyl- D-alanine in the cytosol. UDP-N-acetylmuramoyl-L-alanyl-D-glutamyl-meso-2,6-diaminoheptanedioate:D-alanyl-D-alanine ligase(ADP-forming) (EC 6.3.2.10, 6.3.2.15), no gene assigned.
- L-2-Amino-6-oxopimelate -> H2O + H+ + tetrahydrodipicolinate in the cytosol. rxn03012 (EC 3.5.99.-), no gene assigned.
- H2O + Acetyl-CoA + tetrahydrodipicolinate <-> CoA + L-2-Acetamido-6-oxopimelate in the cytosol. Acetyl-CoA:L-2,3,4,5-tetrahydrodipicolinate N2-acetyltransferase (EC 2.3.1.89), encoded by 1226677_._3_._peg_._836.